L-isoleucine biosynthesis IV in Klebsiella oxytoca
Subsystem of Klebsiella_oxytoca_Metacyc (JunGeng/Microbiota-D3), a genome-scale metabolic model of Klebsiella oxytoca. It holds 4 reactions and 10 genes.

- (R)-2,3-dihydroxy-3-methylpentanoate → (S)-3-methyl-2-oxopentanoate + H2O in the system. 2,3-dihydroxy-3-methylvalerate hydro-lyase;(R)-2,3-dihydroxy-3-methylpentanoate dehydratase;dihydroxy-acid dehydratase (EC 4.2.1.9), encoded by WP_004097475.1.
- 2-oxoglutarate + L-isoleucine ⇌ (S)-3-methyl-2-oxopentanoate + L-glutamate in the system. branched-chain-amino-acid aminotransferase;isoleucine transaminase;L-isoleucine:2-oxoglutarate aminotransferase (EC 2.6.1.42), encoded by WP_004097473.1.
- 2-oxobutanoate + H+ + pyruvate → (S)-2-aceto-2-hydroxybutanoate + CO2 in the system. (S)-2-aceto-2-hydroxybutanoate synthase;acetohydroxybutanoate synthase;pyruvate:2-oxobutanoate acetaldehydetransferase (decarboxylating) (EC 2.2.1.6), encoded by WP_004097471.1 or WP_004098573.1 or WP_004855635.1 or WP_025106489.1 or WP_025108420.1 or WP_047722794.1 or WP_047722929.1.
- ATP + CoA + propanoate → AMP + diphosphate + propanoyl-CoA in the system. propionyl-CoA synthetase;propanoate:CoA ligase (AMP-forming);propionate-CoA ligase (EC 6.2.1.17), encoded by WP_047724829.1.